metaCyc (sthiele/pyasp): glycogen biosynthesis II (from UDP-D-Glucose)
Organism: an organism or community that the file does not name
4 reactions.
The model file names no subsystems; reactions are grouped by the subsystem or pathway that their identifiers have in BiGG, VMH, KEGG or MetaCyc, so a group may be only a fragment of its pathway.

1. GLYCOGENIN-GLUCOSYLTRANSFERASE-RXN
   UDP-D-glucose: C15H24N2O17P2 + a glycogenin: <-> a glucosyl-glycogenin: C12H15O6Protein + UDP: C9H11N2O12P2  (CCO-CYTOSOL)

2. RXN-7667
   UDP-D-glucose: C15H24N2O17P2 + a glucosyl-glycogenin: C12H15O6Protein <-> (1,4-alpha-D-glucosyl)n-glucosyl glucogenin: C18H25O11Protein + UDP: C9H11N2O12P2  (CCO-CYTOSOL)

3. RXN-7668
   UDP-D-glucose: C15H24N2O17P2 + a glucosylated glycogenin: <-> a glucosylated glycogenin: + UDP: C9H11N2O12P2  (CCO-CYTOSOL)

4. 1,4-alpha-glucan branching enzyme
   a glucosylated glycogenin: <-> glycogen: C24H42O21  (CCO-CYTOSOL)